AGORA2 Bacillus cereus BAG2O 1: Nucleotide interconversion
Organism: Bacillus cereus BAG2O 1
77 reactions and 79 genes.

1. 2,3-Cyclic UMP 3-nucleotidohydrolase, EC 3.1.4.16
   2,3-cyclic UMP(1-) + Water => 3-UMP(2-) + proton  (cytosol)
   Genes: WP_016080357.1 or ICO_RS12875 or WP_043315735.1 or ICO_RS19750 or ICO_RS17475 or WP_016080616.1

2. 2,3-Cyclic CMP 3-nucleotidohydrolase, EC 3.1.4.16
   2,3-Cyclic CMP + Water => 3-cmp + proton  (cytosol)
   Genes: ICO_RS19750 or WP_016080616.1 or ICO_RS17475 or WP_043315735.1 or ICO_RS12875 or WP_016080357.1

3. 2,3-Cyclic AMP 3-nucleotidohydrolase, EC 3.1.4.16
   2,3-Cyclic AMP + Water => 3-AMP(2-) + proton  (cytosol)
   Genes: WP_043315735.1 or ICO_RS19750 or ICO_RS17475 or WP_016080616.1 or WP_016080357.1 or ICO_RS12875

4. 2,3-Cyclic GMP 3-nucleotidohydrolase, EC 3.1.4.16
   2,3-Cyclic GMP + Water => 3-GMP + proton  (cytosol)
   Genes: WP_043315735.1 or ICO_RS19750 or WP_016080616.1 or ICO_RS17475 or WP_016080357.1 or ICO_RS12875

5. Adenylate Kinase, EC 2.7.4.3
   AMP + ATP <=> 2 ADP  (cytosol)
   Genes: 1053176.3.54_17.peg

6. Adentylate Kinase (GTP), EC 2.7.4.10, 2.7.4.4
   AMP + GTP <=> ADP + GDP  (cytosol)
   Genes: 1053176.3.54_17.peg

7. Adenylate Cyclase, EC 4.6.1.1
   ATP => 3,5-cyclic AMP(1-) + Diphosphate  (cytosol)
   Genes: ICO_RS05385 or ICO_RS05385

8. ADPribose Diphosphatase, EC 3.6.1.13
   ADPribose + Water => AMP + 2 proton + alpha-D-Ribose 5-phosphate  (cytosol)
   Genes: ICO_RS19610

9. 3, 5-Bisphosphate Nucleotidase, EC 3.1.3.7, 3.1.3.97
   Water + adenosine 3,5-bismonophosphate(4-) => AMP + hydrogenphosphate  (cytosol)

10. ATPcytidine 5-Phosphotransferase, EC 2.7.1.213, 2.7.1.48
   ATP + Cytidine => ADP + CMP + proton  (cytosol)
   Genes: ICO_RS21025 or (WP_016081135.1 or WP_000537080.1 or ICO_RS14225 or WP_016081094.1 or ICO_RS14460)

11. cytidine kinase (GTP), EC 2.7.1.213, 2.7.1.48
   Cytidine + GTP => CMP + GDP + proton  (cytosol)
   Genes: ICO_RS21025 or (WP_016081094.1 or ICO_RS14460 or WP_016081135.1 or WP_000537080.1 or ICO_RS14225)

12. Cytidylate Kinase (CMP), EC 2.7.4.14, 2.7.4.25
   ATP + CMP <=> ADP + CDP  (cytosol)
   Genes: ICO_RS06830 or WP_000361252.1

13. adenylate kinase (CTP)
   AMP + CTP <=> ADP + CDP  (cytosol)
   Genes: 1053176.3.54_17.peg

14. Nucleoside-Diphosphate Kinase (ATP:CDP), EC 2.7.4.6
   ATP + CDP <=> ADP + CTP  (cytosol)
   Genes: ICO_RS06920 or WP_016082260.1

15. ribonucleoside-triphosphate reductase (CTP), EC 1.17.4.2
   CTP + Reduced thioredoxin => dCTP + Water + Oxidized thioredoxin  (cytosol)
   Genes: ICO_RS29920 or ICO_RS17025

16. adenylate kinase (dCTP)
   AMP + dCTP <=> ADP + dCDP  (cytosol)
   Genes: 1053176.3.54_17.peg

17. Cytidylate Kinase (dCMP), EC 2.7.4.13, 2.7.4.14, 2.7.4.25
   ATP + dCMP <=> ADP + dCDP  (cytosol)
   Genes: WP_000361252.1 or ICO_RS06830

18. Nucleoside-Diphosphate Kinase (ATP:dCDP), EC 2.7.4.6
   ATP + dCDP <=> ADP + dCTP  (cytosol)
   Genes: ICO_RS06920 or WP_016082260.1

19. Ribonucleoside-Diphosphate Reductase (CDP), EC 1.17.4.1
   CDP + Reduced thioredoxin => dCDP + Water + Oxidized thioredoxin  (cytosol)
   Genes: ICO_RS31530 and (ICO_RS31535 or ICO_RS06125) and (ICO_RS06120 or ICO_RS31540)

20. Deoxyuridine Kinase (ATP:Deoxyuridine), EC 2.7.1.145, 2.7.1.21
   ATP + Deoxyuridine => ADP + dUMP + proton  (cytosol)
   Genes: (ICO_RS25645 or WP_000280851.1 or ICO_RS31630) or WP_016082320.1

21. Thymidylate Synthase, EC 2.1.1.45
   dUMP + 5,10-Methylenetetrahydrofolate => 7,8-Dihydrofolate + dTMP  (cytosol)
   Genes: 1053176.3.2069_20.peg

22. DTMP Kinase, EC 2.7.4.12, 2.7.4.13, 2.7.4.9
   ATP + dTMP => ADP + dTDP  (cytosol)
   Genes: ICO_RS26605 or WP_016079527.1

23. adenylate kinase (dTTP)
   AMP + dTTP <=> ADP + dTDP  (cytosol)
   Genes: 1053176.3.54_17.peg

24. Nucleoside-Diphosphate Kinase (ATP:dTDP), EC 2.7.4.6
   ATP + dTDP <=> ADP + dTTP  (cytosol)
   Genes: ICO_RS06920 or WP_016082260.1

25. ATP:dUMP Phosphotransferase, EC 3.2.1.18
   ATP + dUMP <=> ADP + dUDP  (cytosol)
   Genes: ICO_RS18395 or WP_001257742.1

26. adenylate kinase (dUTP)
   AMP + dUTP <=> ADP + dUDP  (cytosol)
   Genes: 1053176.3.54_17.peg

27. Nucleoside-Diphosphate Kinase (ATP:dUDP), EC 2.7.4.6
   ATP + dUDP <=> ADP + dUTP  (cytosol)
   Genes: ICO_RS06920 or WP_016082260.1

28. Deoxyuridine Phosphorylase, EC 2.4.2.1, 2.4.2.2, 2.4.2.3, 2.4.2.4
   Deoxyuridine + hydrogenphosphate <=> 2-Deoxy-D-ribose 1-phosphate + uracil  (cytosol)
   Genes: (ICO_RS19570 or ICO_RS23760 or ICO_RS06665) or (ICO_RS08495 or WP_001983022.1 or WP_016080382.1 or ICO_RS19565) or (WP_001078446.1 or WP_000110707.1)

29. Inosine hydrolase, EC 3.2.2.8
   Water + Inosine => Hypoxanthine + D-ribose  (cytosol)
   Genes: ICO_RS10985 or ICO_RS09900 or ICO_RS24610 or ICO_RS16755 or WP_016081224.1 or ICO_RS12605 or ICO_RS13665 or WP_016081396.1

30. Nucleoside-Diphosphate Kinase (ATP:GDP), EC 2.7.4.6
   ATP + GDP <=> ADP + GTP  (cytosol)
   Genes: ICO_RS06920 or WP_016082260.1

31. Nucleoside-Diphosphate Kinase (ATP:DIDP), EC 2.7.4.6
   ATP + dIDP <=> ADP + dITP(4-)  (cytosol)
   Genes: WP_016082260.1

32. Nucleoside-Diphosphate Kinase (ATP:UDP), EC 2.7.4.6
   ATP + UDP <=> ADP + UTP  (cytosol)
   Genes: 1053176.3.1369_16.peg

33. CTP Synthase (NH3), EC 6.3.4.2
   ATP + Ammonium + UTP => ADP + CTP + 2 proton + hydrogenphosphate  (cytosol)
   Genes: ICO_RS25685 or (ICO_RS22210 or WP_016080082.1)

34. UTPcytidine 5-phosphotransferase, EC 2.7.1.48
   Cytidine + UTP => CMP + proton + UDP  (cytosol)
   Genes: ICO_RS21025 or (ICO_RS14225 or WP_016081135.1 or WP_000537080.1 or WP_016081094.1 or ICO_RS14460)

35. ribonucleoside-triphosphate reductase (UTP), EC 1.17.4.2
   Reduced thioredoxin + UTP => dUTP + Water + Oxidized thioredoxin  (cytosol)
   Genes: ICO_RS29920 or ICO_RS17025

36. Uridine triphosphate:AMP phosphotransferase, EC 2.7.4.10
   AMP + UTP <=> ADP + UDP  (cytosol)
   Genes: 1053176.3.54_17.peg

37. ATP:nucleoside-phosphate phosphotransferase
   ATP + Nucleoside phosphate <=> ADP + Nucleoside diphosphate  (cytosol)
   Genes: ICO_RS18395 or WP_001257742.1

38. NTP phosphohydrolase
   Water + Nucleoside triphosphate <=> proton + Nucleoside diphosphate + hydrogenphosphate  (cytosol)
   Genes: WP_000815949.1

39. 5-Nucleotidase (AMP), EC 3.1.3.5
   AMP + Water => Adenosine + hydrogenphosphate  (cytosol)
   Genes: ICO_RS19640 or ICO_RS14670

40. Adenosine Kinase, EC 2.7.1.20, 2.7.1.74
   Adenosine + ATP => ADP + AMP + proton  (cytosol)
   Genes: WP_016080105.1 or ICO_RS21985

41. Purine-Nucleoside Phosphorylase (Adenosine), EC 2.4.2.1
   Adenosine + hydrogenphosphate <=> Adenine + alpha-D-Ribose 1-phosphate  (cytosol)
   Genes: (ICO_RS19570 or ICO_RS06665 or ICO_RS23760) or (WP_000110707.1 or WP_001078446.1)

42. adenine deaminase, EC 3.5.4.2
   Adenine + Water + proton => Hypoxanthine + Ammonium  (cytosol)
   Genes: ICO_RS14295 or WP_016081124.1

43. Purine-Nucleoside Phosphorylase (Xanthosine), EC 2.4.2.-, 2.4.2.1
   hydrogenphosphate + xanthosine <=> alpha-D-Ribose 1-phosphate + Xanthine  (cytosol)
   Genes: (ICO_RS19570 or ICO_RS06665 or ICO_RS23760) or (WP_000110707.1 or WP_001078446.1)

44. Ribonucleoside-Diphosphate Reductase (ADP), EC 1.17.4.1
   ADP + Reduced thioredoxin => dADP + Water + Oxidized thioredoxin  (cytosol)
   Genes: (ICO_RS31535 or ICO_RS06125) and (ICO_RS06120 or ICO_RS31540) and ICO_RS31530

45. adenylate kinase (dATP)
   AMP + dATP <=> ADP + dADP  (cytosol)
   Genes: 1053176.3.54_17.peg

46. guanylate kinase (GMPdATP), EC 2.7.4.8
   dATP + GMP <=> dADP + GDP  (cytosol)
   Genes: WP_001257742.1 or ICO_RS18395

47. Nucleoside-Diphosphate Kinase (ATP:dADP), EC 2.7.4.6
   ATP + dADP <=> ADP + dATP  (cytosol)
   Genes: ICO_RS06920 or WP_016082260.1

48. ATP:AMP Phosphotransferase Ec:2.7.4.11
   ATP + dAMP(2-) <=> ADP + dADP  (cytosol)
   Genes: ICO_RS00275 or WP_016084022.1

49. Ribonucleoside-Diphosphate Reductase (GDP), EC 1.17.4.1
   GDP + Reduced thioredoxin => dGDP + Water + Oxidized thioredoxin  (cytosol)
   Genes: (ICO_RS31535 or ICO_RS06125) and (ICO_RS06120 or ICO_RS31540) and ICO_RS31530

50. adenylate kinase (dGTP)
   AMP + dGTP <=> ADP + dGDP  (cytosol)
   Genes: 1053176.3.54_17.peg

51. Deoxyguanylate Kinase (dGMP:ATP), EC 2.7.4.12, 2.7.4.13, 2.7.4.8
   ATP + dGMP <=> ADP + dGDP  (cytosol)
   Genes: (WP_001257742.1 or ICO_RS18395) or (ICO_RS18395 or WP_001257742.1)

52. Nucleoside-Diphosphate Kinase (ATP:dGDP), EC 2.7.4.6
   ATP + dGDP <=> ADP + dGTP  (cytosol)
   Genes: ICO_RS06920 or WP_016082260.1

53. Nucleoside triphosphate tripolyhydrolase, EC 3.1.5.1
   dGTP + Water => Deoxyguanosine + triphosphate(5-)  (cytosol)
   Genes: ICO_RS13450

54. ATP:Deoxyguanosine 5-Phosphotransferase, EC 2.7.1.113
   ATP + Deoxyguanosine => ADP + dGMP + proton  (cytosol)
   Genes: ((ICO_RS26545 or ICO_RS26540 or WP_016079531.1) and (ICO_RS26540 or ICO_RS26545)) or (WP_016079531.1 or ICO_RS26545 or ICO_RS26540)

55. 5-Nucleotidase (dGMP), EC 3.1.3.5, 3.1.3.89
   dGMP + Water => Deoxyguanosine + hydrogenphosphate  (cytosol)
   Genes: ICO_RS19640 or ICO_RS14670

56. adenylate kinase (Inorganic triphosphate), EC 2.7.4.3
   AMP + triphosphate(5-) <=> ADP + Diphosphate  (cytosol)
   Genes: WP_016084022.1 or ICO_RS00275

57. Ribonucleoside-Diphosphate Reductase (UDP), EC 1.17.4.1
   Reduced thioredoxin + UDP => dUDP + Water + Oxidized thioredoxin  (cytosol)
   Genes: ICO_RS31530 and (ICO_RS06125 or ICO_RS31535) and (ICO_RS31540 or ICO_RS06120)

58. ribonucleoside-triphosphate reductase (ATP), EC 1.17.4.2
   ATP + Reduced thioredoxin => dATP + Water + Oxidized thioredoxin  (cytosol)
   Genes: ICO_RS29920 or ICO_RS17025

59. ribonucleoside-triphosphate reductase (GTP), EC 1.17.4.2
   GTP + Reduced thioredoxin => dGTP + Water + Oxidized thioredoxin  (cytosol)
   Genes: ICO_RS29920 or ICO_RS17025

60. Sulfate Adenylyltransferase, EC 2.7.7.4
   ATP + proton + sulfate => 5-adenylyl sulfate(2-) + Diphosphate  (cytosol)
   Genes: 1053176.3.603_4.peg or 1053176.3.605_11.peg

61. Adenylyl-Sulfate Kinase, EC 2.7.1.25
   5-adenylyl sulfate(2-) + ATP => ADP + proton + Phosphoadenosine phosphosulfate  (cytosol)
   Genes: 1053176.3.1279.peg

62. Thymidine Kinase (ATP:Thymidine), EC 2.7.1.145, 2.7.1.21
   ATP + Thymidine => ADP + dTMP + proton  (cytosol)
   Genes: (ICO_RS31630 or ICO_RS25645 or WP_000280851.1) or WP_016082320.1

63. UMP Kinase, EC 2.7.4.14, 2.7.4.22, 2.7.4.4
   ATP + UMP <=> ADP + UDP  (cytosol)
   Genes: (ICO_RS00275 or WP_016084022.1) or (ICO_RS18395 or WP_001257742.1)

64. Adenylosuccinate Synthase, EC 6.3.4.4
   L-aspartate + GTP + IMP => N6-(1,2-Dicarboxyethyl)-AMP + GDP + 2 proton + hydrogenphosphate  (cytosol)
   Genes: 1053176.3.5354.peg

65. ITPcytidine 5-phosphotransferase, EC 2.7.4.14
   Cytidine + ITP(3-) => CMP + proton + IDP(3-)  (cytosol)
   Genes: ICO_RS06830 or WP_000361252.1

66. Nucleoside-Diphosphate Kinase (ATP:IDP), EC 2.7.4.6
   ATP + IDP(3-) <=> ADP + ITP(3-)  (cytosol)
   Genes: ICO_RS06920 or WP_016082260.1

67. Deoxyadenosine Kinase, EC 2.7.1.145, 2.7.1.74, 2.7.1.76
   ATP + 2-deoxyadenosine => ADP + dAMP(2-) + proton  (cytosol)
   Genes: (WP_016079531.1 or ICO_RS26540 or ICO_RS26545) and (ICO_RS26540 or ICO_RS26545)

68. 5-Nucleotidase (dAMP), EC 3.1.3.5, 3.1.3.89
   dAMP(2-) + Water => 2-deoxyadenosine + hydrogenphosphate  (cytosol)
   Genes: ICO_RS14670 or ICO_RS19640

69. Guanylate Kinase (GMP:ATP), EC 2.7.4.8
   ATP + GMP <=> ADP + GDP  (cytosol)
   Genes: (ICO_RS18395 or WP_001257742.1) or (WP_001257742.1 or ICO_RS18395)

70. GMP Reductase, EC 1.7.1.7
   GMP + 2 proton + Nicotinamide adenine dinucleotide phosphate - reduced => IMP + Nicotinamide adenine dinucleotide phosphate + Ammonium  (cytosol)
   Genes: 1053176.3.5342.peg

71. IMP Dehydrogenase, EC 1.1.1.205
   Water + IMP + Nicotinamide adenine dinucleotide => proton + Nicotinamide adenine dinucleotide - reduced + Xanthosine 5-phosphate  (cytosol)
   Genes: 1053176.3.173_19.peg

72. GMP Synthase, EC 6.3.5.2
   ATP + L-glutamine + Water + Xanthosine 5-phosphate => AMP + L-glutamate + GMP + 2 proton + Diphosphate  (cytosol)
   Genes: 1053176.3.5383_17.peg or 1053176.3.6578_17.peg

73. 5-Nucleotidase (GMP), EC 3.1.3.5
   GMP + Water => Guanosine + hydrogenphosphate  (cytosol)
   Genes: ICO_RS14670 or ICO_RS19640

74. Guanosine ribohydrolase, EC 3.2.2.1
   Guanosine + Water => Guanine + D-ribose  (cytosol)
   Genes: ICO_RS09900 or ICO_RS10985 or WP_016081396.1 or ICO_RS13665 or ICO_RS12605 or WP_016081224.1 or ICO_RS16755 or ICO_RS24610

75. Guanosine Aminohydrolase, EC 3.5.4.15
   Guanosine + Water + proton <=> Ammonium + xanthosine  (cytosol)
   Genes: WP_016082328.1 or ICO_RS06410

76. Xanthosine hydrolase, EC 3.2.2.8
   Water + xanthosine => D-ribose + Xanthine  (cytosol)
   Genes: ICO_RS10985 or ICO_RS09900 or ICO_RS24610 or ICO_RS16755 or ICO_RS12605 or WP_016081224.1 or WP_016081396.1 or ICO_RS13665

77. 5-Nucleotidase (XMP), EC 3.1.3.5
   Water + Xanthosine 5-phosphate => hydrogenphosphate + xanthosine  (cytosol)
   Genes: ICO_RS19640 or ICO_RS14670